Lactobacillus rhamnosus GG ATCC 53103 (Tjmoutinho/Lactobacillus): Terpenoid backbone biosynthesis
Organism: Lacticaseibacillus rhamnosus GG
9 reactions and 11 genes.
The model file names no subsystems; reactions are grouped by the subsystem or pathway that their identifiers have in BiGG, VMH, KEGG or MetaCyc, so a group may be only a fragment of its pathway.

1. ATP:(R)-mevalonate 5-phosphotransferase (rxn01607_c), EC 2.7.1.36
   ATP + Mevalonic acid <-> ADP + H+ + 5-phosphomevalonate  (cytosol)
   Genes: 568703_._30_._peg_._1496 or 568703_._30_._peg_._409

2. ATP:(R)-5-phosphomevalonate phosphotransferase (rxn02322_c), EC 2.7.4.2
   ATP + H+ + 5-phosphomevalonate <-> ADP + 5-diphosphomevalonate  (cytosol)
   Genes: 568703_._30_._peg_._1053

3. ATP:(R)-5-diphosphomevalonate carboxy-lyase (adding ATP; isopentenyl-diphosphate-forming) (rxn00829_c), EC 4.1.1.33
   ATP + 5-diphosphomevalonate -> ADP + Phosphate + CO2 + Isopentenyldiphosphate  (cytosol)
   Genes: 568703_._30_._peg_._1497

4. trans,trans-Farnesyl-diphosphate:isopentenyl-diphosphate farnesyltranstransferase (rxn01486_c), EC 2.5.1.29
   Isopentenyldiphosphate + Farnesyldiphosphate -> PPi + H+ + Geranylgeranyl diphosphate  (cytosol)
   Genes: (568703_._30_._peg_._2192 or 568703_._30_._peg_._2323) or 568703_._30_._peg_._2322

5. Isopentenyl-diphosphate delta3-delta2-isomerase (rxn00830_c), EC 5.3.3.2
   Isopentenyldiphosphate <-> DMAPP  (cytosol)
   Genes: 568703_._30_._peg_._1498

6. Dimethylallyl-diphosphate:isopentenyl-diphosphate (rxn01213_c), EC 2.5.1.1
   Isopentenyldiphosphate + DMAPP -> PPi + H+ + Geranyldiphosphate  (cytosol)
   Genes: 568703_._30_._peg_._1682

7. Geranyl-diphosphate:isopentenyl-diphosphate geranyltrans-transferase (rxn01466_c), EC 2.5.1.10
   Isopentenyldiphosphate + Geranyldiphosphate -> PPi + H+ + Farnesyldiphosphate  (cytosol)
   Genes: 568703_._30_._peg_._1682 or 568703_._30_._peg_._1682

8. Undecaprenyl diphosphate synthase (rxn09345_c), EC 2.5.1.31
   8 Isopentenyldiphosphate + Farnesyldiphosphate <-> 8 PPi + 8 H+ + Bactoprenyl diphosphate  (cytosol)
   Genes: 568703_._30_._peg_._1621

9. (R)-Mevalonate:NAD+ oxidoreductase (CoA-acetylating) (rxn01500_c), EC 1.1.1.88
   2 NAD + CoA + Mevalonic acid <-> 2 NADH + 2 H+ + HMG-CoA  (cytosol)
   Genes: 568703_._30_._peg_._1844